100886.328 (emmamglass/ProbioticsAndWomensHealth): Reactions with no subsystem
Organism: Catenibacterium mitsuokai
82 reactions and 110 genes.
The model names genes by KEGG entries, such as csn:Cyast_1025. These are probably homologs, not this organism's own genes.

- 2 GTP <-> 2 PPi + 2 H+ + cdiGMP in the cytosol. Pled (EC 2.7.7.65), encoded by csn:Cyast_1025 or cad:Curi_c28900 or dto:TOL2_C38020 or mmaz:MmTuc01_3093 or mls:MSLAZ_1145 or nap:C3L23_00405 or mev:Metev_1159 or wsu:WS0344 or cpaf:C6V80_04745 or vbh:CMV30_08950 or tjr:TherJR_1765 or cale:FDN13_13375 or mhor:MSHOH_2111.
- Starch <-> Dextrin in the cytosol. Alpha-Amylase, Amy3, Putative / 1,4-Alpha-D-Glucan Glucanohydrolase, Putative (EC 3.2.1.1), encoded by ebm:SG0102_20010.
- cellobiose 6-phoshate + H2O <-> beta-D-Glucose + beta-D-Glucose 6-phosphate in the cytosol. 6-Phospho-Beta-D-Glucosyl-(1->4)-D-Glucose 6-Phosphoglucohydrolase (EC 3.2.1.86), encoded by efc:EFAU004_00368 or aarg:Aargi30884_19660 or erm:EYR00_06920 or erm:EYR00_10105 or lali:LA20249_08840 or erm:EYR00_13765 or erm:EYR00_11150 or erm:EYR00_01990 or absi:A9CBEGH2_19940 or cml:BN424_194 or ebm:SG0102_03660 or sof:NCTC11214_02786 or cia:BEN51_10300 or erm:EYR00_03250 or erm:EYR00_10095 or spat:A0O21_05415 or csr:Cspa_c10510 or ebm:SG0102_19660 or stk:STP_0655.
- Fructoselysine 6-phosphate + H2O <-> D-Lysine + beta-D-Glucose 6-phosphate in the cytosol. R08125 (EC 3.5.-.-), encoded by ppm:PPSC2_08130.
- Vitamin K + NADH + H+ <-> Reduced Vitamin K + NAD in the cytosol. NADH:(quinone-acceptor) oxidoreductase (EC 1.6.5.2), encoded by bbp:BBPR_1114 or ppy:PPE_04144.
- 2-Dehydro-D-galactonate + NADP <-> 2,5-diketo-D-gluconate + NADPH + H+ in the cytosol. 2-dehydro-L-idonate:NADP+ 5-oxidoreductase (EC 1.1.1.274), encoded by meb:Abm4_0583 or arh:AHiyo8_23920.
- 2-Oxobutyrate + 2-Hydroxyethyl-ThPP <-> 2-Aceto-2-hydroxybutanoate + TPP in the cytosol. (S)-2-Aceto-2-hydroxybutanoate pyruvate-lyase (carboxylating) (EC 2.2.1.6), encoded by erm:EYR00_14205 or ebm:SG0102_05620.
- 2-Hydroxyethyl-ThPP + Pyruvate <-> TPP + (2S)-2-hydroxy-2-methyl-3-oxobutanoate in the cytosol. (S)-2-Acetolactate pyruvate-lyase (carboxylating) (EC 2.2.1.6), encoded by erm:EYR00_14205 or ebm:SG0102_05620.
- Pyruvate + 2-Hydroxyethyl-ThPP <-> TPP + ALCTT in the cytosol. 2-Acetolactate pyruvate-lyase (carboxylating) (EC 2.2.1.6), encoded by erm:EYR00_14205 or ebm:SG0102_05620.
- Citrate <-> Isocitrate in the cytosol. Aconitate Hydratase, Glyoxysome (EC 4.2.1.3), encoded by erm:EYR00_01950.
- Purine + Ribose 1-phosphate -> Nebularine + Phosphate in the cytosol. Purine-Nucleoside:Phosphate Ribosyltransferase (EC 2.4.2.1), encoded by erm:EYR00_12345 or erm:EYR00_02275 or olo:ADJ70_08330.
- 3-Methyl-2-oxobutanoate + Lipoamide + H+ -> S-(2-Methylpropionyl)-dihydrolipoamide + CO2 in the cytosol. 3-Methyl-2-Oxobutanoate:Lipoamide Oxidoreductase(Decarboxylating And Acceptor-2-Methylpropanoylating) (EC 1.2.4.4), encoded by stq:Spith_2022.
- 2-Oxo-3-methylvalerate + H+ + Lipoamide <-> S-(2-Methylbutanoyl)-dihydrolipoamide + CO2 in the cytosol. 2-oxoisovalerate dehydrogenase, putative / 3-methyl-2-oxobutanoate dehydrogenase, putative / branched-chain alpha-keto acid dehydrogenase E1 alpha subunit, putative (EC 1.2.4.4), encoded by stq:Spith_2022.
- UDP-L-arabinofuranose <-> UDP-L-arabinose in the cytosol. Os03g0599800 protein (EC 5.4.99.30), encoded by cct:CC1_04760 or eel:EUBELI_00132.
- Adenosine 3-5-bisphosphate + H2O -> Phosphate + AMP in the cytosol. 3'(2'),5'-BISPHOSPHATE-NUCLEOTIDASE-RXN (EC 3.1.3.7), encoded by dat:HRM2_10850 or kst:KSMBR1_2007 or euc:EC1_19400 or poa:CW731_04155 or ebm:SG0102_10080.
- NADH + FAD + H+ <-> FADH2 + NAD in the cytosol. Fadh2:Nad+ Oxidoreductase (EC 1.5.1.37), encoded by comm:GN303_02040.
- NADH + 2 H+ + Riboflavin <-> Reduced riboflavin + NAD in the cytosol. Reduced-Riboflavin:Nad+ Oxidoreductase (EC 1.5.1.30, 1.5.1.41), encoded by comm:GN303_02040.
- N-Acetylmuramoyl-Ala + H2O <-> N-Acetyl-D-muramoate + L-Alanine in the cytosol. N-Acetylmuramoyl-Ala amidohydrolase (EC 3.5.1.28), encoded by csh:Closa_3292 or ssa:SSA_0257 or cth:Cthe_0605 or cbol:CGC65_22710 or bcx:BCA_1108 or bcef:BcrFT9_00794 or lys:LBYS11_15145 or roc:HF520_02550 or bcl:ABC1351 or psea:WY02_16350 or bai:BAA_5501 or scp:HMPREF0833_11374.
- 0.5 L-Alanine + 0.25 L-Arginine + 0.5 L-Asparagine + 0.5 L-Aspartate + 0.05 L-Cysteine + 0.25 L-Glutamine + 0.5 L-Glutamate + 0.5 Glycine + 0.05 L-Histidine + 0.5 L-Isoleucine + 0.5 L-Leucine + 0.5 L-Lysine + 0.25 L-Methionine + 0.5 L-Phenylalanine + 0.25 L-Proline + 0.5 L-Serine + 0.5 L-Threonine + 0.05 L-Tryptophan + 0.25 L-Tyrosine + 0.5 L-Valine + H2O + 20 ATP -> Protein biosynthesis + 20 ADP + 20 Phosphate in the cytosol. Protein biosynthesis, no gene assigned.
- 0.4 Protein biosynthesis + 0.15 RNA transcription + 0.05 DNA replication + 0.05 Lipid + 0.2 Cofactor Pool + 20 H2O + 20 ATP -> Biomass + 20 ADP + 20 Phosphate in the cytosol. Biomass Reaction, no gene assigned.
- 2 S-Adenosyl-L-methionine + Cobalt-precorrin 6B <-> Cobalt-precorrin 8 + 2 S-Adenosyl-homocysteine + CO2 + H+ in the cytosol. precorrin-6Y C5,15-methyltransferase (decarboxylating) (EC 2.1.1.132), encoded by sync:CB0101_12765 or mew:MSWAN_1257.
- H2S + 3 H2O + NADP <-> Sulfite + NADPH + 5 H+ in the cytosol. Hydrogen Sulfide Nadp Oxidoreductase, encoded by rpc:RPC_0660.
- H2S2O3 + O-Acetyl-L-serine + trdrd <-> Acetate + H+ + Sulfite + L-Cysteine + trdox in the cytosol. O3-Acetyl-L-serine acetate-lyase (adding hydrogen sulfide) (EC 2.5.1.47, 2.5.1.49), encoded by ebm:SG0102_04010 or sgy:Sgly_0909 or fpra:CG447_06020.
- Methanol + H2O2 -> Formaldehyde + 2 H2O in the cytosol. Methanol Hydrogen Peroxide Oxidoreductase (EC 1.11.1.21, 1.11.1.6, 1.11.1.7), encoded by rsa:RSal33209_0845.
- Selenomethionine + H2O + ATP <-> Se-Adenosylselenomethionine + Phosphate + PPi + H+ in the cytosol. Atp:L-Selenomethione S-Adenosyltransferase (EC 2.5.1.6), encoded by ebm:SG0102_20490.
- tRNA with a 3' cytidine + CTP <-> tRNA with a 3' CC + PPi + H+ in the cytosol. CTP:tRNA cytidylyltransferase (EC 2.7.7.72), encoded by deu:DBW_2287 or ebm:SG0102_03970.
- tRNA with a 3' CC + ATP <-> tRNA with a 3' CCA end + PPi + H+ in the cytosol. ATP:tRNA adenylyltransferase (EC 2.7.7.72), encoded by deu:DBW_2287 or ebm:SG0102_03970.
- (2Z,6Z,10Z,14Z,18Z,22Z,26Z,30Z,34E,38E)-3,7,11,15,19,23,27,31,35,39,43-undecamethyltetratetraconta-2,6,10,14,18,22,26,30,34,38,42-undecaen-1-yl phosphate + UDP-glucose <-> alpha-D-Glucopyranosyl-diphospho-ditrans,octacis-undecaprenol + UMP in the cytosol. UDP-glucose:ditrans,octacis-undecaprenyl-phosphate glucose phosphotransferase (EC 2.7.8.31), encoded by boa:Bovatus_00228.
- ATP + N-Acetyl-beta-D-glucosamine <-> 2-acetamido-2-deoxy-1-O-phosphonato-alpha-D-glucopyranose + ADP + H+ in the cytosol. ATP:N-acetyl-D-glucosamine 1-phosphotransferase (EC 2.7.1.162), encoded by sme:SMc02757 or mro:MROS_1678.
- Cyanoglycoside + H2O <-> Cyanohydrin + D-Glucose in the cytosol. Cyanoglycoside glucohydrolase (EC 3.2.1.21), encoded by noa:BKM31_32915 or now:GBF35_11770.
- D-Glucose + Galactose -> LACT + H2O in the cytosol. B-Galactosidase (EC 3.2.1.108, 3.2.1.23), encoded by bhan:CGC63_00050 or cchv:BTM20_11505.
- N-Acyl-L-homoserine lactone + H2O <-> N-Acyl-L-homoserine + H+ in the cytosol. N-acyl-L-homoserine-lactone lactonohydrolase (EC 3.1.1.81), encoded by spor:SporoP33_12955.
- H2O + 1,3-Bisphospho-D-glycerate -> Phosphate + H+ + 3-Phosphoglycerate in the cytosol. Acylphosphatase (EC 3.6.1.7), encoded by ebm:SG0102_07980.
- Aldoxime <-> R-CN + H2O in the cytosol. Acetaldehyde oxime hydro-lyase (EC 4.99.1.5), encoded by noh:G5V57_16060.
- Base Q + tRNA guanine <-> tRNA queuine + Guanine in the cytosol. tRNA-guanine:queuine tRNA-ribosyltransferase (EC 2.4.2.29), encoded by ebm:SG0102_02800 or psf:PSE_3210.
- 2-Propyn-1-al + H2O + NAD <-> Propynoate + NADH + 2 H+ in the cytosol. 2-Propyn-1-al:NAD+ oxidoreductase (EC 1.2.1.3), encoded by ebm:SG0102_29590.
- 3alpha,7alpha-Dihydroxy-5beta-cholestan-26-al + H2O + NAD <-> 3alpha,7alpha-Dihydroxy-5beta-cholestanate + NADH + 2 H+ in the cytosol. 3alpha,7alpha-Dihydroxy-5beta-cholestan-26-al:NAD+ oxidoreductase (EC 1.2.1.3), encoded by ebm:SG0102_29590.
- dTDPglucose <-> dTDP-galactose in the cytosol. dTDPglucose 4-epimerase (EC 5.1.3.2), encoded by erm:EYR00_12315 or ruj:E5Z56_02985.
- cDPG + ADP + Phosphate -> DPG + ATP + H+ in the cytosol. cyclic 2,3-diphosphoglycerate synthase (EC 4.6.1.-), encoded by mete:tca_00203.
- Glycodeoxycholate + H2O <-> Deoxycholate + Glycine in the cytosol. Glycodeoxycholate amidohydrolase (EC 3.5.1.24), encoded by lmf:LMOf2365_2098.
- Taurodeoxycholate + H2O <-> Taurine + Deoxycholate in the cytosol. Taurodeoxycholate amidohydrolase (EC 3.5.1.24), encoded by lmf:LMOf2365_2098.
- tRNA uridine + C15812 + ATP <-> tRNA containing s2U + C15811 + PPi + AMP in the cytosol. [enzyme]-S-sulfanylcysteine:tRNA-uridine sulfurtransferase(ATP-hydrolysing) (EC 2.8.1.4), encoded by ebm:SG0102_09200.
- ATP + D-Fructose <-> ADP + H+ + D-fructose-6-phosphate in the cytosol. Fructokinase (EC 2.7.1.1, 2.7.1.4), encoded by ebm:SG0102_00710 or lacy:A4V08_11465.
- L-2-Amino-4-(hydroxymethylphosphinyl)butanoate + Acetyl-CoA <-> N-Acetylphinothricin + CoA + H+ in the cytosol. acetyl-CoA:phosphinothricin N-acetyltransferase (EC 2.3.1.183), encoded by mmw:Mmwyl1_0493.
- H+ + 5 PRPP + 3 Quinolinate -> 13 CO + 6 PPi + 3 Nicotinate ribonucleotide in the cytosol. Nicotinate Nucleotide Pyrophosphate Phosphoribosyltransferase Carboxylating, encoded by cpas:Clopa_0299.
- Monocarboxylic acid amide + H2O <-> NH3 + Carboxylic acid in the cytosol. Monocarboxylic acid amide amidohydrolase (EC 3.5.1.4), encoded by lagg:B0E33_10030 or vei:Veis_0353.
- H2O + 2 NAD + L-Histidinol <-> 2 NADH + 3 H+ + L-Histidine in the cytosol. Histidinol dehydrogenase (EC 1.1.1.23), encoded by ebm:SG0102_06010.
- dATP + 0.5 dCTP + TTP + 0.5 dGTP + 4 ATP + H2O -> DNA replication + 4 ADP + 4 Phosphate + PPi in the cytosol. DNA replication, no gene assigned.
- 0.5 CTP + 0.5 UTP + 2 ATP + 0.5 GTP + H2O -> RNA transcription + 2 ADP + 2 Phosphate + PPi in the cytosol. RNA transcription, no gene assigned.
- H2O [extracellular] + 3 Na+ [extracellular] + ATP [cytosol] + 2 K+ [extracellular] <-> 2 K+ [cytosol] + 3 Na+ [cytosol] + ADP [cytosol] + Phosphate [cytosol] + H+ [cytosol]. Sodium Pump (EC 3.6.3.9, 7.2.2.l), no gene assigned.
- CDP-1,2-dihexadecanoylglycerol + H2O <-> CMP + H+ + 1,2-dihexadecanoyl-sn-glycerol 3-phosphate in the cytosol. CDP-Diacylglycerol pyrophostatase (n-C16:0) (EC 3.6.1.26), no gene assigned.
- 1,2-dihexadecanoyl-sn-glycerol 3-phosphate + H2O <-> H+ + Palmitate + 2-hexadecanoyl-sn-glycerol 3-phosphate in the cytosol. Phospholipase A1 (phosphatidate, n-C16:0) (periplasm) (EC 3.1.1.32), no gene assigned.
- 2-hexadecanoyl-sn-glycerol 3-phosphate + H2O <-> 2 H+ + Glycerol-3-phosphate + Palmitate in the cytosol. Lysophospholipase L2 (2-acylglycerophosphotidate, n-C16:0) (EC 3.1.1.5), no gene assigned.
- CDP-1,2-dihexadecanoylglycerol + Glycerol-3-phosphate <-> Phosphatidylglycerophosphate dihexadecanoyl + CMP in the cytosol. Phosphatidylglycerol synthase (n-C16:0) (EC 2.7.8.5), no gene assigned.
- 0.005 Phosphatidylglycerophosphate ditetradecanoyl + 0.005 Phosphatidylglycerophosphate dihexadecanoyl + 0.005 Phosphatidylglycerol dioctadecanoyl + 0.005 Diglucosyl-1,2 dipalmitoylglycerol + 0.005 Diglucosyl-1,2 dimyristoylglycerol + 0.005 Monoglucosyl-1,2 dipalmitoylglycerol + 0.005 Monoglucosyl-1,2 dimyristoylglycerol -> Lipid in the cytosol. Lipid composition, no gene assigned.
- 2-tetradecanoyl-sn-glycerol 3-phosphate + H2O <-> Myristic acid + 2 H+ + Glycerol-3-phosphate in the cytosol. Lysophospholipase L2 (2-acylglycerophosphotidate, n-C14:0) (EC 3.1.1.5), no gene assigned.
- H2O + 1-octadecanoyl-sn-glycerol 3-phosphate <-> H+ + Glycerol-3-phosphate + ocdca in the cytosol. Lysophospholipase L1 (2-acylglycerophosphotidate, n-C18:0) (periplasm) (EC 3.1.1.5), no gene assigned.
- CDP-1,2-ditetradecanoylglycerol + Glycerol-3-phosphate <-> CMP + Phosphatidylglycerophosphate ditetradecanoyl in the cytosol. Phosphatidylglycerol synthase (n-C14:0) (EC 2.7.8.5), no gene assigned.
- H2O + 1,2-dioctadecanoyl-sn-glycerol 3-phosphate <-> ocdca + 1-octadecanoyl-sn-glycerol 3-phosphate + 2 H+ in the cytosol. Phospholipase A2 (phosphatidate, n-C18:0) (periplasm) (EC 3.1.1.4), no gene assigned.
- H2O + 1,2-ditetradecanoyl-sn-glycerol 3-phosphate <-> H+ + Myristic acid + 2-tetradecanoyl-sn-glycerol 3-phosphate in the cytosol. Phospholipase A1 (phosphatidate, n-C14:0) (periplasm) (EC 3.1.1.32), no gene assigned.
- ATP + 1,2-Diacyl-sn-glycerol dihexadecanoyl <-> ADP + 1,2-dihexadecanoyl-sn-glycerol 3-phosphate in the cytosol. diacylglycerol kinase (n-C16:0) (EC 2.7.1.107), no gene assigned.
- 1,2-Diacyl-sn-glycerol ditetradecanoyl + ATP <-> 1,2-ditetradecanoyl-sn-glycerol 3-phosphate + ADP in the cytosol. diacylglycerol kinase (n-C14:0) (EC 2.7.1.107), no gene assigned.
- CTP + 1,2-ditetradecanoyl-sn-glycerol 3-phosphate <-> PPi + H+ + CDP-1,2-ditetradecanoylglycerol in the cytosol. CDP-diacylglycerol synthetase (n-C14:0) (EC 2.7.7.41), no gene assigned.
- UDP-glucose + 1,2-Diacyl-sn-glycerol ditetradecanoyl <-> Monoglucosyl-1,2 dimyristoylglycerol + UDP in the cytosol. myristoyl-UDP-glucosyltransferase (monoglucosyl), no gene assigned.
- UDP-glucose + Monoglucosyl-1,2 dimyristoylglycerol <-> Diglucosyl-1,2 dimyristoylglycerol + UDP in the cytosol. myristoyl-UDP-glucosyltransferase (diglucosyl), no gene assigned.
- 1,2-Diacyl-sn-glycerol dihexadecanoyl + UDP-glucose <-> UDP + Monoglucosyl-1,2 dipalmitoylglycerol in the cytosol. palmitoyl-UDP-glucosyltransferase (monoglucosyl), no gene assigned.
- Monoglucosyl-1,2 dipalmitoylglycerol + UDP-glucose <-> Diglucosyl-1,2 dipalmitoylglycerol + UDP in the cytosol. palmitoyl-UDP-glucosyltransferase (diglucosyl), no gene assigned.
- 3 H2O + 3 NADPH + Selenide <-> 3 NADP + 10 H+ + Selenite in the cytosol. Hydrogen selenide:NADP+ oxidoreductase (EC 1.8.1.2), no gene assigned.
- 2 Cytochrome c3+ + AMP + Selenite <-> 2 Cytochrome c2+ + Adenylylselenate in the cytosol. AMP,sulfite:(acceptor) oxidoreductase (EC 1.8.99.2), encoded by dgi:Desgi_1511.
- Adenylylselenate + ATP <-> 3'-Phosphoadenylylselenate + ADP + H+ in the cytosol. ATP:adenylylsulfate 3'-phosphotransferase (EC 2.7.1.25), encoded by rpd:RPD_1153 or rpe:RPE_1761 or rbm:TEF_01220 or bob:GN304_01215 or brk:CWS35_01960 or cdq:BOQ54_18705.
- 8 NADH + PPi + AMP + 9 Acetyl-CoA + 9 H+ + 8 FADH2 -> 8 H2O + ATP + 8 NAD + 9 CoA + 8 FAD + ocdca in the cytosol. Fatty acid oxidation (octadecanoate), no gene assigned.
- 3 O2 + 6 H+ + ProtoporphyrinogenIX <-> 6 H2O + Protoporphyrin in the cytosol. Protoporphyrinogen oxidase (EC 1.3.3.4), no gene assigned.
- L-Glutamine + Chorismate -> Pyruvate + L-Glutamate + H+ + ABEE in the cytosol. para-aminobenzoate synthetase component II, no gene assigned.
- 0.005 ABEE + 0.005 Fe2+ + 0.005 BIOT + 0.005 PAN + 0.005 Pyridoxol + 0.005 Folate + 0.005 Nicotinamide + 0.005 Riboflavin + 0.005 Thiamin + 0.005 Co2+ + 0.005 Mn2+ + 0.005 Mg + 0.005 Na+ + 0.005 Ca2+ + 0.005 K+ + 0.005 Cl- + 0.005 Acetyl-CoA + 0.0005 CoA + 0.0005 FAD + 0.005 NAD + 0.005 NADH + 0.005 NADP + 0.005 NADPH + 0.005 ATP + 0.005 ADP + 0.5 Phosphate + 0.005 PPi + 0.005 GTP + 0.005 GDP -> Cofactor Pool in the cytosol. Cofactor Pool, no gene assigned.
- 4 O2 + 2 L-Arginine + 4 H+ + 3 Reduced-flavodoxins <-> 2 NO + 4 H2O + 2 Citrulline + 3 Oxidized-flavodoxins in the cytosol. rxn40643_c (EC 1.14.14.47), no gene assigned.
- 40 H2O + 40 ATP + N2 + 12 Reduced-ferredoxins <-> 40 ADP + 40 Phosphate + 2 NH3 + 26 H+ + 3 H2 + 12 Oxidized-ferredoxins in the cytosol. rxn41598_c (EC 1.18.6.2), no gene assigned.
- Carboxybiotin-carboxyl-carrier protein + Acetyl-CoA <-> Holo-[carboxylase] + Malonyl-CoA in the cytosol. Acetyl-Coa Carboxylase (Biotin-Dependent) (EC 6.4.1.2), encoded by ebm:SG0102_01470 or ebm:SG0102_01460.
- 14 NADPH + Acetyl-CoA + 20 H+ + 7 Malonyl-CoA -> 6 H2O + 14 NADP + 8 CoA + 7 CO2 + Palmitate in the cytosol. B-Ketoacyl Synthetase (Palmitate, N-C16:0), no gene assigned.
- 12 NADPH + Acetyl-CoA + 17 H+ + 6 Malonyl-CoA -> 5 H2O + 12 NADP + 7 CoA + 6 CO2 + Myristic acid in the cytosol. b-ketoacyl synthetase (n-C14:0), no gene assigned.
- ATP + H2CO3 + Holo-[carboxylase] <-> ADP + Phosphate + H+ + Carboxybiotin-carboxyl-carrier protein in the cytosol. biotin carboxylase (EC 6.3.4.14), encoded by ebm:SG0102_01450.
- cardiolipin tetraoctadecanoyl + H2O <-> 1,2-dioctadecanoyl-sn-glycerol 3-phosphate + Phosphatidylglycerol dioctadecanoyl in the cytosol. cardiolipin hydrolase (periplasm, n-C18:0), no gene assigned.
- 2 Phosphatidylglycerol dioctadecanoyl <-> Glycerol + cardiolipin tetraoctadecanoyl in the cytosol. cardiolipin synthase (periplasmic, n-C18:0), no gene assigned.